Purine synthesis in Homo sapiens
Subsystem of Puniya2021 - Naive CD4+ T cell metabolic model (tkn-tub/bioelectrodynamics), a genome-scale metabolic model of Homo sapiens. It holds 15 reactions and 9 genes.

- Adenosine + GTP -> AMP + GDP + H+ in the cytoplasm. Adenosine Kinase, no gene assigned.
- Adenosine + Deoxyguanosine-5'-Triphosphate -> AMP + Deoxyguanosine-5'-Diphosphate + H+ in the cytoplasm. Adenosine Kinase, no gene assigned.
- L-Glutamine + H2O + 5-Phospho-Alpha-D-Ribose 1-Diphosphate -> L-Glutamate + Diphosphate + 5-Phospho-Beta-D-Ribosylamine in the cytoplasm. Glutamine Phosphoribosyldiphosphate Amidotransferase (EC 2.4.2.14), encoded by PPAT.
- ATP + Glycine + 5-Phospho-Beta-D-Ribosylamine -> ADP + N1-(5-Phospho-D-Ribosyl)Glycinamide + H+ + Orthophosphate in the cytoplasm. Phosphoribosylglycinamide Synthase (EC 6.3.4.13), encoded by GART.
- 10-Formyltetrahydrofolate + N1-(5-Phospho-D-Ribosyl)Glycinamide <-> N2-Formyl-N1-(5-Phospho-D-Ribosyl)Glycinamide + H+ + 5,6,7,8-Tetrahydrofolate in the cytoplasm. Phosphoribosylglycinamide Formyltransferase (EC 2.1.2.2), encoded by GART.
- ATP + N2-Formyl-N1-(5-Phospho-D-Ribosyl)Glycinamide + L-Glutamine + H2O -> ADP + 2-(Formamido)-N1-(5-Phospho-D-Ribosyl)Acetamidine + L-Glutamate + H+ + Orthophosphate in the cytoplasm. Phosphoribosylformylglycinamidine Synthase (EC 6.3.5.3), encoded by PFAS.
- ATP + 2-(Formamido)-N1-(5-Phospho-D-Ribosyl)Acetamidine -> ADP + 5-Amino-1-(5-Phospho-D-Ribosyl)Imidazole + 2 H+ + Orthophosphate in the cytoplasm. 2- (Formamido)-N1- (5-Phosphoribosyl)Acetamidine Cyclo-Ligase (ADP-Forming) (EC 6.3.3.1), encoded by GART. PMID 4084560.
- 5-Amino-1-(5-Phospho-D-Ribosyl)Imidazole + CO2 <-> 5-Amino-1-(5-Phospho-D-Ribosyl)Imidazole-4-Carboxylate + H+ in the cytoplasm. Phosphoribosylaminoimidazole Carboxylase (EC 4.1.1.21), encoded by PAICS.
- 5-Amino-1-(5-Phospho-D-Ribosyl)Imidazole-4-Carboxylate + L-Aspartate + ATP -> (S)-2-[5-Amino-1-(5-Phospho-D-Ribosyl)Imidazole-4-Carboxamido]Succinate + ADP + H+ + Orthophosphate in the cytoplasm. Phosphoribosylaminoimidazolesuccinocarboxamide Synthase (EC 1.3.99.3), encoded by PAICS.
- (S)-2-[5-Amino-1-(5-Phospho-D-Ribosyl)Imidazole-4-Carboxamido]Succinate -> 5-Amino-1-(5-Phospho-D-Ribosyl)Imidazole-4-Carboxamide + Fumarate in the cytoplasm. Adenylosuccinate Lyase (EC 4.3.2.2), encoded by ADSL.
- 10-Formyltetrahydrofolate + 5-Amino-1-(5-Phospho-D-Ribosyl)Imidazole-4-Carboxamide <-> 5-Formamido-1-(5-Phospho-D-Ribosyl)Imidazole-4-Carboxamide + 5,6,7,8-Tetrahydrofolate in the cytoplasm. Phosphoribosylaminoimidazolecarboxamide Formyltransferase (EC 2.1.2.3), encoded by ATIC.
- H2O + Inosine-5'-Monophosphate <-> 5-Formamido-1-(5-Phospho-D-Ribosyl)Imidazole-4-Carboxamide in the cytoplasm. IMP Cyclohydrolase (EC 3.5.4.10), encoded by ATIC.
- 5-Phospho-Alpha-D-Ribose 1-Diphosphate + Xanthine -> Diphosphate + Xanthylic Acid in the cytoplasm. Xanthine Phosphoribosyltransferase (EC 2.4.2.22), no gene assigned.
- GTP + Uridine -> GDP + H+ + Uridine-5'-Monophosphate in the cytoplasm. Uridine Kinase (EC 2.7.1.48), encoded by UCK1 or UCK2 or UCKL1.
- ATP + Inosine -> ADP + H+ + Inosine-5'-Monophosphate in the cytoplasm. Insosine Kinase (EC 2.7.1.73), no gene assigned.